AGORA2 Escherichia coli O104 H4 str ON2010: Phenylpropanoid biosynthesis
Organism: Escherichia coli O104 H4 str ON2010
4 reactions and 2 genes.

reaction | equation | compartment | EC | gene rule | PMID
CALDHOR: Coniferyl aldehyde:NADP oxidoreductase | Coniferaldehyde + Water + Nicotinamide adenine dinucleotide phosphate <=> Ferulate + 2 proton + Nicotinamide adenine dinucleotide phosphate - reduced | cytosol | - | O77_RS0106965 or WP_000173200.1 | -
CALDOR: Coniferyl aldehyde:NAD oxidoreductase | Coniferaldehyde + Water + Nicotinamide adenine dinucleotide <=> Ferulate + 2 proton + Nicotinamide adenine dinucleotide - reduced | cytosol | - | WP_000173200.1 or O77_RS0106965 | -
SALDOR: sinapoyl aldehyde:NADP oxidoreductase | Water + Nicotinamide adenine dinucleotide phosphate + Sinapaldehyde <=> 2 proton + Nicotinamide adenine dinucleotide phosphate - reduced + Sinapate | cytosol | - | WP_000173200.1 or O77_RS0106965 | -
SPLALDOR: sinapoyl aldehyde:NAD oxidoreductase | Water + Nicotinamide adenine dinucleotide + Sinapaldehyde <=> 2 proton + Nicotinamide adenine dinucleotide - reduced + Sinapate | cytosol | - | WP_000173200.1 or O77_RS0106965 | -

Genes: O77_RS0106965, WP_000173200.1